One subsystem of 1423763.3 (emmamglass/ProbioticsAndWomensHealth), a genome-scale metabolic model of Lactobacillus kalixensis DSM 16043: 11 reactions and 13 genes.
The model file names no subsystems; reactions are grouped by the subsystem or pathway that their identifiers have in BiGG, VMH, KEGG or MetaCyc, so a group may be only a fragment of its pathway.
Identifiers like mbu:Mbur_2356 are KEGG genes, often of other species, which seem to stand in for this genome's matching genes.

- Precorrin 3B + S-Adenosyl-L-methionine ⇌ Precorrin 4 + S-Adenosyl-homocysteine + 2 H+ in the cytosol. S-Adenosyl-L-methionine:precorrin-3B C17-methyltransferase (EC 2.1.1.131), encoded by mbu:Mbur_2356.
- Cobalt-precorrin 3 + S-Adenosyl-L-methionine ⇌ Cobalt-precorrin 4 + S-Adenosyl-homocysteine + H+ in the cytosol. precorrin-3B C17-methyltransferase (EC 2.1.1.131), encoded by mbu:Mbur_2356.
- Cobalt-precorrin 5B + S-Adenosyl-L-methionine ⇌ Cobalt-precorrin 6 + S-Adenosyl-homocysteine + H+ in the cytosol. S-Adenosyl-L-Methionine:Cobalt-Precorrin-5B (C1)-Methyltransferase (EC 2.1.1.195), encoded by fpa:FPR_29210 or fpra:CG447_11805 or pth:PTH_0951.
- Adenosyl cobinamide + GTP ⇌ Adenosyl cobinamide phosphate + GDP + H+ in the cytosol. rxn04413 (EC 2.7.1.156), encoded by rer:RER_53580.
- GTP + Adenosyl cobinamide phosphate ⇌ Adenosylcobinamide-GDP + PPi in the cytosol. Adenosyl cobinamide phosphate guanyltransferase (EC 2.7.7.62), encoded by rer:RER_53580.
- Adenosyl cobinamide + ATP ⇌ Adenosyl cobinamide phosphate + ADP + H+ in the cytosol. Adenosyl cobinamide kinase (EC 2.7.1.156), encoded by rer:RER_53580.
- Protoporphyrin + Fe2+ ⇌ Heme + 2 H+ in the cytosol. FCLT (EC 4.99.1.1), encoded by lru:HMPREF0538_20689.
- Dimethylbenzimidazole + Nicotinate ribonucleotide ⇌ H+ + Niacin + alpha-Ribazole 5'-phosphate in the cytosol. CobT (EC 2.4.2.21), encoded by bpl:BURPS1106A_1037.
- alpha-Ribazole 5'-phosphate + H2O → alpha-Ribazole + Phosphate in the cytosol. alpha-ribazole 5-phosphate phosphatase (EC 3.1.3.73), encoded by thep:DYI95_010310 or lba:Lebu_0267 or ckl:CKL_0732.
- Co2+ + Sirohydrochlorin ⇌ Cobalt-precorrin 2 + 2 H+ in the cytosol. Anaerobic Cobalt Chelatase (EC 4.99.1.3), encoded by kal:KALB_1452 or lgo:JCM16774_2166.
- Adenosyl cobyrinate diamide + 4 H2O + 4 ATP + 4 L-Glutamine ⇌ Adenosylcobyric acid + 4 ADP + 4 Phosphate + 4 L-Glutamate + 4 H+ in the cytosol. adenosylcobyric acid synthase (glutamine-hydrolysing) (EC 6.3.5.10), encoded by abut:Ami103574_09180.

Subsystem: Porphyrin and chlorophyll metabolism